SRR9220552.asm1 (Gibbons-Lab/2021_microbiome_course_data): Purine and Pyrimidine Biosynthesis
Organism: an organism or community that the file does not name
29 reactions and 31 genes.
The model file names no subsystems; reactions are grouped by the subsystem or pathway that their identifiers have in BiGG, VMH, KEGG or MetaCyc, so a group may be only a fragment of its pathway.

1. Adenylosuccinate synthase, EC 6.3.4.4
   L-Aspartate + GTP + IMP → N6-(1,2-Dicarboxyethyl)-AMP + GDP + 2 H+ + Phosphate  (cytosol)
   Genes: k141_20_77
   Rhea 15753, 15754; KEGG R01135; MetaNetX MNXR95495

2. Adenylsuccinate lyase, EC 4.3.2.2
   N6-(1,2-Dicarboxyethyl)-AMP ⇌ AMP + Fumarate  (cytosol)
   Genes: k141_33_518 or k141_33_991
   Rhea 16853, 16854; KEGG R01083; MetaNetX MNXR95493

3. Adenylosuccinate lyase, EC 4.3.2.2
   (S)-2-[5-Amino-1-(5-phospho-D-ribosyl)imidazole-4-carboxamido]succinate ⇌ 5-Amino-1-(5-Phospho-D-ribosyl)imidazole-4-carboxamide + Fumarate  (cytosol)
   Genes: k141_33_518 or k141_33_991
   Rhea 23920, 23921; KEGG R04559; MetaNetX MNXR108966

4. Phosphoribosylaminoimidazolecarboxamide formyltransferase, EC 2.1.2.3
   10-Formyltetrahydrofolate + 5-Amino-1-(5-Phospho-D-ribosyl)imidazole-4-carboxamide ⇌ 5-Formamido-1-(5-phospho-D-ribosyl)imidazole-4-carboxamide + 5,6,7,8-Tetrahydrofolate  (cytosol)
   Genes: k141_33_921
   Rhea 22192, 22193; KEGG R04560; MetaNetX MNXR95639

5. IMP cyclohydrolase, EC 2.1.2.3, 3.5.4.10
   H2O + IMP ⇌ 5-Formamido-1-(5-phospho-D-ribosyl)imidazole-4-carboxamide  (cytosol)
   Genes: k141_33_921
   Rhea 18445, 18446; KEGG R01127; MetaNetX MNXR100783

6. Phosphoribosylglycinamide formyltransferase, EC 2.1.2.2
   10-Formyltetrahydrofolate + N1-(5-Phospho-D-ribosyl)glycinamide ⇌ N2-Formyl-N1-(5-phospho-D-ribosyl)glycinamide + H+ + 5,6,7,8-Tetrahydrofolate  (cytosol)
   Genes: k141_33_480 or k141_33_481 or k141_33_487
   Rhea 15053, 15054; KEGG R04325; MetaNetX MNXR99623

7. Phosphoribosylformylglycinamidine synthase, EC 6.3.5.3
   ATP + N2-Formyl-N1-(5-phospho-D-ribosyl)glycinamide + L-Glutamine + H2O → ADP + 2-(Formamido)-N1-(5-phospho-D-ribosyl)acetamidine + L-Glutamate + 2 H+ + Phosphate  (cytosol)
   Genes: k141_33_485
   Rhea 17129, 17130; MetaNetX MNXR138721

8. Phosphoribosylaminoimidazole synthase, EC 6.3.3.1
   ATP + 2-(Formamido)-N1-(5-phospho-D-ribosyl)acetamidine → ADP + 5-amino-1-(5-phospho-D-ribosyl)imidazole + H+ + Phosphate  (cytosol)
   Genes: k141_33_480 or k141_33_481
   Rhea 23032, 23033; MetaNetX MNXR138720

9. Phosphoribosylaminoimidazole carboxylase, EC 6.3.4.18
   5-amino-1-(5-phospho-D-ribosyl)imidazole + ATP + Bicarbonate → 5-phosphoribosyl-5-carboxyaminoimidazole + ADP + H+ + Phosphate  (cytosol)
   Genes: k141_33_470 or k141_33_471
   Rhea 19317, 19318; MetaNetX MNXR95644

10. Phosphoribosylaminoimidazole carboxylase (mutase rxn), EC 5.4.99.18
   5-amino-1-(5-phospho-D-ribosyl)imidazole-4-carboxylate ⇌ 5-phosphoribosyl-5-carboxyaminoimidazole  (cytosol)
   Genes: k141_33_470
   Rhea 13193, 13194; KEGG R07405; MetaNetX MNXR95645

11. Fumarate dependent DHORD, EC 1.3.98.1
   (S)-Dihydroorotate + Fumarate → Orotate + Succinate  (cytosol)
   Genes: k141_14_157
   Rhea 30059, 30060; KEGG R01867; MetaNetX MNXR97425

12. Orotate phosphoribosyltransferase, EC 2.4.2.10
   Orotidine 5'-phosphate + Diphosphate ⇌ Orotate + 5-Phospho-alpha-D-ribose 1-diphosphate  (cytosol)
   Genes: k141_33_769
   Rhea 10380, 10381; KEGG R01870; MetaNetX MNXR102231

13. Glutamine phosphoribosyldiphosphate amidotransferase, EC 2.4.2.14
   L-Glutamine + H2O + 5-Phospho-alpha-D-ribose 1-diphosphate → L-Glutamate + Diphosphate + 5-Phospho-beta-D-ribosylamine  (cytosol)
   Genes: k141_33_482
   Rhea 14905, 14906; KEGG R01072; MetaNetX MNXR100287

14. Phosphoribosylglycinamide synthase, EC 6.3.4.13
   ATP + Glycine + 5-Phospho-beta-D-ribosylamine ⇌ ADP + N1-(5-Phospho-D-ribosyl)glycinamide + H+ + Phosphate  (cytosol)
   Genes: k141_33_480 or k141_33_481
   KEGG R04144; MetaNetX MNXR103139

15. GAR transformylase-T, EC 2.1.2.-
   ATP + Formate + N1-(5-Phospho-D-ribosyl)glycinamide → ADP + N2-Formyl-N1-(5-phospho-D-ribosyl)glycinamide + H+ + Phosphate  (cytosol)
   Genes: k141_33_487
   Rhea 24829, 24830; KEGG R06974; MetaNetX MNXR100042

16. Aspartate carbamoyltransferase, EC 2.1.3.2
   L-Aspartate + Carbamoyl phosphate → N-Carbamoyl-L-aspartate + H+ + Phosphate  (cytosol)
   Genes: k141_33_498 or k141_33_763
   Rhea 20013, 20014; KEGG R01397; MetaNetX MNXR96080

17. Dihydroorotase, EC 3.5.2.3
   (S)-Dihydroorotate + H2O ⇌ N-Carbamoyl-L-aspartate + H+  (cytosol)
   Genes: k141_33_763 or k141_33_765
   Rhea 24296, 24297; KEGG R01993; MetaNetX MNXR97428

18. CTP synthase (glutamine), EC 6.3.4.2
   ATP + L-Glutamine + H2O + UTP → ADP + CTP + L-Glutamate + 2 H+ + Phosphate  (cytosol)
   Genes: k141_33_705
   Rhea 26426, 26427; KEGG R00573; MetaNetX MNXR96945

19. Dihydoorotic acid dehydrogenase (quinone8)
   (S)-Dihydroorotate + Ubiquinone-8 → Orotate + Ubiquinol-8  (cytosol)
   Genes: k141_14_157 or k141_33_768
   Rhea 28687, 28688; MetaNetX MNXR97418

20. Dihydroorotic acid (menaquinone-8)
   (S)-Dihydroorotate + Menaquinone 8 → Menaquinol 8 + Orotate  (cytosol)
   Genes: k141_14_157 or k141_33_768 or (k141_33_767 and k141_33_768)
   Rhea 29199, 29200; MetaNetX MNXR97421

21. Dihydoorotic acid dehydrogenase  irreversible, EC 1.3.99.11
   (S)-Dihydroorotate + O2 → Hydrogen peroxide + Orotate  (cytosol)
   Genes: k141_33_768
   Rhea 15441, 15442; MetaNetX MNXR97426

22. IMP dehydrogenase, EC 1.1.1.205
   H2O + IMP + NAD+ → H+ + NADH + Xanthosine 5'-phosphate  (cytosol)
   Genes: k141_33_404 or k141_33_838 or (k141_33_404 and k141_33_838)
   Rhea 11708, 11709; KEGG R01130; MetaNetX MNXR100830

23. GMP synthase, EC 6.3.5.2
   ATP + Ammonium + Xanthosine 5'-phosphate → AMP + GMP + 2 H+ + Diphosphate  (cytosol)
   Genes: k141_33_148 or k141_33_681
   Rhea 18301, 18302; KEGG R01230; MetaNetX MNXR100383

24. Guanylate kinase  GMPdATP, EC 2.7.4.8
   DATP + GMP ⇌ DADP + GDP  (cytosol)
   Genes: k141_33_500
   MetaNetX MNXR100145

25. GMP synthase, EC 6.3.5.2
   ATP + L-Glutamine + H2O + Xanthosine 5'-phosphate → AMP + L-Glutamate + GMP + 2 H+ + Diphosphate  (cytosol)
   Genes: k141_33_148 or k141_33_681
   Rhea 11680, 11681; KEGG R01231; MetaNetX MNXR100384

26. Orotidine-5'-phosphate decarboxylase, EC 4.1.1.23
   H+ + Orotidine 5'-phosphate → CO2 + UMP  (cytosol)
   Genes: k141_33_499 or k141_33_766 or k141_33_769
   Rhea 11596, 11597; KEGG R00965; MetaNetX MNXR102190

27. Phosphoribosylaminoimidazolesuccinocarboxamide synthase, EC 6.3.2.6
   5-amino-1-(5-phospho-D-ribosyl)imidazole-4-carboxylate + L-Aspartate + ATP → (S)-2-[5-Amino-1-(5-phospho-D-ribosyl)imidazole-4-carboxamido]succinate + ADP + H+ + Phosphate  (cytosol)
   Genes: k141_33_486
   Rhea 22628, 22629; KEGG R04591; MetaNetX MNXR108987

28. YUMP synthetase
   Alpha-D-Ribose 5-phosphate + Uracil ⇌ H2O + Pseudouridine 5 phosphate  (cytosol)
   Genes: k141_33_1194 or k141_33_295 or k141_33_426 or k141_33_918 or (k141_33_1194 and k141_33_918)
   MetaNetX MNXR103310

29. MNXR70450
   H2O + NAD+ + Uracil ⇌ Barbiturate + H+ + NADH  (cytosol)

Genes: k141_33_518, k141_33_991, k141_20_77, k141_33_921, k141_33_470, k141_33_471, k141_33_498, k141_33_763, k141_33_705, k141_14_157, k141_33_768, k141_33_767, k141_33_765, k141_33_480, k141_33_481, k141_33_487, k141_33_500, k141_33_482, k141_33_148, k141_33_681, k141_33_404, k141_33_838, k141_33_499, k141_33_766, k141_33_769, k141_33_486, k141_33_485, k141_33_1194, k141_33_295, k141_33_426, k141_33_918